Cardiolipin Biosynthesis CL(16:0/16:1(9Z)/22:5(7Z,10Z,13Z,16Z,19Z)/22:6(4Z,7Z,10Z,13Z,16Z,19Z)) (SMP0301792)

Organism: Mus musculus
Category: Metabolite Pathway / Metabolic

Summary:
Cardiolipin (CL) is an important component of the inner mitochondrial membrane where it constitutes about 20% of the total lipid composition. It is essential for the optimal function of numerous enzymes that are involved in mitochondrial energy metabolism (Wikipedia). Cardiolipin biosynthesis occurs mainly in the mitochondria, but there also exists an alternative synthesis route for CDP-diacylglycerol that takes place in the endoplasmic reticulum. This second route may supplement this pathway. All membrane-localized enzymes are coloured dark green in the image. First, dihydroxyacetone phosphate (or glycerone phosphate) from glycolysis is used by the cytosolic enzyme glycerol-3-phosphate dehydrogenase [NAD(+)] to synthesize sn-glycerol 3-phosphate. Second, the mitochondrial outer membrane enzyme glycerol-3-phosphate acyltransferase esterifies an acyl-group to the sn-1 position of sn-glycerol 3-phosphate to form 1-acyl-sn-glycerol 3-phosphate (lysophosphatidic acid or LPA). Third, the enzyme 1-acyl-sn-glycerol-3-phosphate acyltransferase converts LPA into phosphatidic acid (PA or 1,2-diacyl-sn-glycerol 3-phosphate) by esterifying an acyl-group to the sn-2 position of the glycerol backbone. PA is then transferred to the inner mitochondrial membrane to continue cardiolipin synthesis. Fourth, magnesium-dependent phosphatidate cytidylyltransferase catalyzes the conversion of PA into CDP-diacylglycerol. Fifth, CDP-diacylglycerol--glycerol-3-phosphate 3-phosphatidyltransferase synthesizes phosphatidylglycerophosphate (PGP). Sixth, phosphatidylglycerophosphatase and protein-tyrosine phosphatase dephosphorylates PGP to form phosphatidylglycerol (PG). Last, cardiolipin synthase catalyzes the synthesis of cardiolipin by transferring a phosphatidyl group from a second CDP-diacylglycerol to PG. It requires a divalent metal cation cofactor.

References:
PMID 3027100, PMID 3755721, PMID 3015943, PMID 1721057, PMID 16682971, PMID 16141072